Eicosanoid metabolism in Homo sapiens
Subsystem of blankName (saracardoso/Metabolic_Models), a genome-scale metabolic model of Homo sapiens. It holds 30 reactions and 32 genes.

1. MAR08545, EC 1.13.11.-
   arachidonate + O2 => 12(R)-HPETE  (cytosol)
   Genes: ALOX12B

2. MAR08546
   (13E)-11alpha-hydroxy-9,15-dioxoprost-13-enoate + H+ + NADPH <=> NADP+ + prostaglandin E1  (cytosol)
   Genes: DHRS4 or CBR1 or CBR3

3. MAR08547
   H2O + leukotriene C4 => glycine + leukotriene F4  (cytosol) Closed in the default model.

4. MAR08552
   H2O + LTD4 <=> glycine + leukotriene E4  (cytosol)

5. MAR08549
   H2O + leukotriene F4 <=> glutamate + leukotriene E4  (cytosol)

6. MAR08550, EC 4.4.1.20
   GSH + leukotriene A4 => leukotriene C4  (endoplasmic reticulum)
   Genes: LTC4S Closed in the default model.

7. MAR08548, EC 2.3.2.2
   H2O + leukotriene C4 => glutamate + LTD4  (endoplasmic reticulum)
   Genes: GGT5 or GGT1 or GGTLC2 or GGT7 or GGT2P or GGTLC1 or GGT6 Closed in the default model.

8. MAR08554, EC 1.14.14.1
   arachidonate + H+ + NADPH + O2 => 12-hydroxy-arachidonate + H2O + NADP+  (endoplasmic reticulum)
   Genes: CYP2F1

9. MAR08555, EC 1.14.14.1
   arachidonate + H+ + NADPH + O2 => 18-hydroxy-arachidonate + H2O + NADP+  (endoplasmic reticulum)
   Genes: CYP4F8

10. MAR08556, EC 1.14.14.1
   arachidonate + H+ + NADPH + O2 => 10-HETE + H2O + NADP+  (endoplasmic reticulum)
   Genes: CYP4F12

11. MAR08557, EC 1.14.99.1
   arachidonate + H+ + NADPH + 2 O2 => H2O + NADP+ + prostaglandin H2  (cytosol)
   Genes: PTGS2 or PTGS1 Closed in the default model.

12. MAR08558, EC 1.14.99.1
   arachidonate + H+ + NADPH + 2 O2 => H2O + NADP+ + prostaglandin H2  (endoplasmic reticulum)
   Genes: PTGS2 or PTGS1 Closed in the default model.

13. MAR08559, EC 5.3.99.2
   prostaglandin D2 <=> prostaglandin H2  (endoplasmic reticulum)
   Genes: PTGDS or HPGDS

14. MAR08560, EC 5.3.99.3
   prostaglandin E2 <=> prostaglandin H2  (endoplasmic reticulum)
   Genes: PTGES3 or PTGES2 or PTGES

15. MAR08561
   20-OH-LTB4 + O2 => 20-COOH-LTB4 + H+ + H2O  (endoplasmic reticulum) Closed in the default model.

16. Cytochrome P450 Leukotriene B4
   20-OH-LTB4 + NADPH + 1.5 O2 => 20-COOH-LTB4 + 2 H2O + NADP+  (endoplasmic reticulum)
   Evidence: PMID 11160764, 2172735, 3001504 Closed in the default model.

17. RE2078M
   prostaglandin E2 => H2O + prostaglandin A2  (mitochondria)
   Evidence: PMID 10200320, 234423 Closed in the default model.

18. Long-Chain-Fatty-Acid- Coenzyme A Ligase, EC 6.2.1.3
   6,7-dihydro-5-oxo-12-epi-LTB4 + ATP + CoA => 5-oxo-12(R)-hydroxy-eicosa-(8E,10E,14Z)-trienoyl-CoA + AMP + PPi  (mitochondria)
   Genes: ACSL4 or ACSL3 or ACSL1 or ACSL6 or ACSL5
   Evidence: PMID 9784915 Closed in the default model.

19. Long-Chain-Fatty-Acid- Coenzyme A Ligase, EC 6.2.1.3
   6,7-dihydro-5-oxo-12-epi-LTB4 + ATP + CoA <=> 5-oxo-12(R)-hydroxy-eicosa-(8E,10E,14Z)-trienoyl-CoA + AMP + PPi  (endoplasmic reticulum)
   Genes: ACSL4 or ACSL3 or SLC27A2 or ACSL1 or ACSL6 or ACSL5
   Evidence: PMID 9784915

20. Long-Chain-Fatty-Acid- Coenzyme A Ligase, EC 6.2.1.3
   6,7-dihydro-5-oxo-12-epi-LTB4 + ATP + CoA => 5-oxo-12(R)-hydroxy-eicosa-(8E,10E,14Z)-trienoyl-CoA + AMP + PPi  (peroxisome)
   Genes: ACSL4 or ACSL3 or SLC27A2 or ACSL1 or ACSL6 or ACSL5
   Evidence: PMID 9784915 Closed in the default model.

21. RE3421R
   prostaglandin J2 => delta-12-prostaglandin J2  (endoplasmic reticulum)
   Evidence: PMID 11786541, 8521498 Closed in the default model.

22. Leukotriene-B4 20-Monooxygenase, EC 1.14.13.30
   10,11-dihydro-12-epi-LTB4 + H+ + NADPH + O2 => 20-OH-10,11-dihydro-LTB4 + H2O + NADP+  (cytosol)
   Evidence: PMID 8244977, 9862787

23. Leukotriene-B4 20-Monooxygenase, EC 1.14.13.30
   H+ + NADPH + O2 + 10,11-dihydro-12-epi-LTB4 => 20-OH-10,11-dihydro-LTB4 + H2O + NADP+  (endoplasmic reticulum)
   Genes: CYP4F22 or CYP4F2 or CYP4F3
   Evidence: PMID 8244977, 9862787 Closed in the default model.

24. Long-Chain-Fatty-Acid- Coenzyme A Ligase, EC 6.2.1.3
   10,11-dihydro-12-epi-LTB4 + ATP + CoA => 10,11-dihydro-LTB4-CoA + AMP + PPi  (mitochondria)
   Genes: ACSL4 or ACSL3 or ACSL1 or ACSL6 or ACSL5
   Evidence: PMID 9784915 Closed in the default model.

25. Long-Chain-Fatty-Acid- Coenzyme A Ligase, EC 6.2.1.3
   ATP + CoA + 10,11-dihydro-12-epi-LTB4 => 10,11-dihydro-LTB4-CoA + AMP + PPi  (endoplasmic reticulum)
   Genes: ACSL4 or ACSL3 or SLC27A2 or ACSL1 or ACSL6 or ACSL5
   Evidence: PMID 9784915 Closed in the default model.

26. Long-Chain-Fatty-Acid- Coenzyme A Ligase, EC 6.2.1.3
   10,11-dihydro-12-epi-LTB4 + ATP + CoA => 10,11-dihydro-LTB4-CoA + AMP + PPi  (peroxisome)
   Genes: ACSL4 or ACSL3 or SLC27A2 or ACSL1 or ACSL6 or ACSL5
   Evidence: PMID 9784915 Closed in the default model.

27. RE3452C
   3 arachidonate + 5 H+ + 5 O2- => 3 12-peroxy-(5Z,8Z,10E,14Z)-eicosatetraenoate + 4 H2O  (cytosol)
   Evidence: PMID 2123555

28. RE3490C, EC 3.1.2.2
   15(S)-HPETE => 15(S)-HEPE + H2O  (cytosol)
   Evidence: PMID 11034610 Closed in the default model.

29. Formation of 15-Keto-Prostaglandin F2A, EC 1.1.1.141, 1.1.1.196
   NAD+ + prostaglandin F2alpha <=> H+ + NADH + 15-Keto-Prostaglandin F2A  (cytosol)
   Genes: HPGD
   Evidence: PMID 21962087

30. Formation of Thromboxane B2
   H2O + thromboxane A2 <=> thromboxane B2  (cytosol)
   Evidence: PMID 21962087